One subsystem of 1897012.0 (lanl/friendlyNets), a genome-scale metabolic model of Oscillibacter sp. CAG:241_62_21: 5 reactions and 3 genes.
The model file names no subsystems; reactions are grouped by the subsystem or pathway that their identifiers have in BiGG, VMH, KEGG or MetaCyc, so a group may be only a fragment of its pathway.

- PAN + ATP => 4-phosphopantothenate + ADP + H+ in the cytosol. ATP:pantothenate 4'-phosphotransferase (EC 2.7.1.33), encoded by OLA49391.1 or OLA49695.1.
- N-Pantothenoylcysteine + ATP => (R)-4'-Phosphopantothenoyl-L-cysteine + ADP + H+ in the cytosol. ATP:pantothenate 4'-phosphotransferase (EC 2.7.1.33), encoded by OLA49391.1 or OLA49695.1.
- Pantetheine + ATP => ADP + H+ + Phosphopantetheine in the cytosol. ATP:pantothenate 4'-phosphotransferase (EC 2.7.1.33, 2.7.1.34), encoded by OLA49391.1 or OLA49695.1.
- Phosphopantetheine + ATP => PPi + Dephospho-CoA in the cytosol. ATP:pantetheine-4'-phosphate adenylyltransferase (EC 2.7.7.3), encoded by OLA51946.1.
- CoA + apo-ACP => Adenosine 3-5-bisphosphate + ACP in the cytosol. CoA:apo-[acyl-carrier-protein] pantetheinephosphotransferase (EC 2.7.8.-, 2.7.8.7), no gene assigned.

Subsystem: Pantothenate and CoA biosynthesis